Path2Models BMID000000141612: Fructose and mannose metabolism
Organism: Sulfolobus solfataricus (strain ATCC 35092 / DSM 1617 / JCM 11322 / P2)
12 reactions and 12 genes.
The model assigns no subsystems; reactions are grouped by the KEGG pathway of their KEGG reaction, so a group may be only a fragment of its pathway. Arrows are two-way because the pipeline did not curate directions.

1. D-fructose-1,6-bisphosphate D-glyceraldehyde-3-phosphate-lyase (glycerone-phosphate-forming), EC 4.1.2.13
   D-fructofuranose 1,6-bisphosphate(4-) <=> D-glyceraldehyde 3-phosphate + glycerone phosphate  (intracellular)
   Genes: fbp [SSO0286] or SSO_RS15620 [SSO3226] or MetaCyc_GCH2_3011_MONOMER

2. D-glyceraldehyde-3-phosphate aldose-ketose-isomerase, EC 5.3.1.1
   glycerone phosphate <=> D-glyceraldehyde 3-phosphate  (intracellular)
   Genes: tpiA [SSO2592] or MetaCyc_GCH2_2402_MONOMER

3. D-Fructose 1-phosphate D-glyceraldehyde-3-phosphate-lyase, EC 4.1.2.13
   D-glyceraldehyde + glycerone phosphate <=> D-fructofuranose 1-phosphate(2-)  (intracellular)
   Genes: fbp [SSO0286] or SSO_RS15620 [SSO3226]

4. D-Fructose-1,6-bisphosphate 1-phosphohydrolase, EC 3.1.3.11
   H2O + D-fructofuranose 1,6-bisphosphate(4-) <=> beta-D-fructofuranose 6-phosphate(2-) + phosphate  (intracellular)
   Genes: fbp [SSO0286]

5. D-mannose-6-phosphate aldose-ketose-isomerase, EC 5.3.1.8
   beta-D-fructofuranose 6-phosphate(2-) <=> D-mannopyranose 6-phosphate(2-)  (intracellular)
   Genes: SSO_RS11130 [SSO2281] or MetaCyc_GCH2_2128_MONOMER

6. D-mannose 6-phosphate 1,6-phosphomutase, EC 5.4.2.8
   alpha-D-mannose 1-phosphate(2-) <=> D-mannopyranose 6-phosphate(2-)  (intracellular)
   Genes: glmM [SSO0207] or MetaCyc_GCH2_195_MONOMER

7. ATP:D-fructose-6-phosphate 1-phosphotransferase, EC 2.7.1.11
   H(+) + D-fructofuranose 1,6-bisphosphate(4-) + ADP <=> ATP + beta-D-fructofuranose 6-phosphate(2-)  (intracellular)
   Genes: fbp [SSO0286]

8. diphosphate:D-fructose-6-phosphate 1-phosphotransferase, EC 2.7.1.90
   H(+) + D-fructofuranose 1,6-bisphosphate(4-) + phosphate <=> diphosphate(3-) + beta-D-fructofuranose 6-phosphate(2-)  (intracellular)
   Genes: fbp [SSO0286]

9. ATP:D-fructose 6-phosphotransferase, EC 2.7.1.1, 2.7.1.4
   H(+) + ADP + beta-D-fructofuranose 6-phosphate(2-) <=> beta-D-fructofuranose + ATP  (intracellular)

10. D-Glucitol:NAD+ 2-oxidoreductase, EC 1.1.1.12, 1.1.1.14, 1.1.1.15, 1.1.1.9
   H(+) + NADH(2-) + beta-D-fructofuranose <=> D-glucitol + NAD(+)  (intracellular)
   Genes: SSO_RS15660 [SSO3237]

11. GTP:alpha-D-mannose-1-phosphate guanylyltransferase, EC 2.7.7.13
   H(+) + GTP + alpha-D-mannose 1-phosphate(2-) <=> diphosphate(3-) + GDP-alpha-D-mannose  (intracellular)
   Genes: SSO_RS01580 [SSO0317] or MetaCyc_GCH2_305_MONOMER

12. GDP:D-mannose-1-phosphate guanylyltransferase, EC 2.7.7.22
   H(+) + GDP-alpha-D-mannose + phosphate <=> H(+) + GDP(2-) + alpha-D-mannose 1-phosphate(2-)  (intracellular)
   Genes: SSO_RS01580 [SSO0317]

Genes: fbp, SSO_RS15620, MetaCyc_GCH2_3011_MONOMER, tpiA, MetaCyc_GCH2_2402_MONOMER, SSO_RS15660, SSO_RS11130, MetaCyc_GCH2_2128_MONOMER, glmM, MetaCyc_GCH2_195_MONOMER, SSO_RS01580, MetaCyc_GCH2_305_MONOMER